AGORA2 Staphylococcus epidermidis NIHLM037: Phenylalanine metabolism
Organism: Staphylococcus epidermidis NIHLM037
13 reactions and 15 genes.

1. 3-deoxy-D-arabino-heptulosonate 7-phosphate synthetase, EC 4.1.2.15
   D-Erythrose 4-phosphate + H2O + Phosphoenolpyruvate => 2-Dehydro-3-deoxy-D-arabino-heptonate 7-phosphate + phosphate  (cytosol)
   Genes: HMPREF9984_RS05480 and unknown genes
   MetaNetX MNXR1486

2. 3-dehydroquinate synthase, EC 4.2.3.4
   2-Dehydro-3-deoxy-D-arabino-heptonate 7-phosphate => 3-Dehydroquinate + phosphate  (cytosol)
   Genes: HMPREF9984_RS06680 or WP_002490992.1
   MetaNetX MNXR1594

3. 3-dehydroquinate dehydratase, irreversible, EC 4.2.1.10
   3-Dehydroquinate => 3-Dehydroshikimate + H2O  (cytosol)
   Genes: HMPREF9984_RS07365
   MetaNetX MNXR55233

4. shikimate dehydrogenase, EC 1.1.1.25
   3-Dehydroshikimate + H+ + NADPH <=> NADP+ + Shikimate  (cytosol)
   Genes: HMPREF9984_RS06080 or WP_002446585.1
   MetaNetX MNXR55917

5. shikimate kinase, EC 2.7.1.71
   ATP + Shikimate => ADP + H+ + Shikimate 5-phosphate  (cytosol)
   Genes: 979210.3.1051_1.peg
   MetaNetX MNXR4842

6. 3-phosphoshikimate 1-carboxyvinyltransferase, EC 2.5.1.19
   Phosphoenolpyruvate + Shikimate 5-phosphate <=> 5-O-(1-Carboxyvinyl)-3-phosphoshikimate + phosphate  (cytosol)
   Genes: 979210.3.985.peg
   MetaNetX MNXR4464

7. chorismate synthase, EC 4.2.3.5
   5-O-(1-Carboxyvinyl)-3-phosphoshikimate => chorismate + phosphate  (cytosol)
   Genes: 979210.3.987_9.peg
   MetaNetX MNXR1160

8. chorismate mutase, EC 5.4.99.5
   chorismate => Prephenate  (cytosol)
   Genes: 979210.3.1235_10.peg
   MetaNetX MNXR1159

9. L-arogenate:2-oxoglutarate aminotransferase, EC 2.6.1.57
   L-Arogenate + Oxaloacetate <=> L-aspartate + Prephenate  (cytosol)
   Genes: 979210.3.1618_21.peg or 979210.3.521_17.peg
   MetaNetX MNXR8691

10. prephenate dehydratase, EC 4.2.1.51
   H+ + Prephenate => CO2 + H2O + keto-phenylpyruvate  (cytosol)
   Genes: 979210.3.1648_13.peg
   MetaNetX MNXR4404

11. D-Phenylalanine:2-oxoglutarate aminotransferase
   2-Oxoglutarate + D-Phenylalanine <=> D-Glutamate + keto-phenylpyruvate  (cytosol)
   Genes: WP_002491777.1

12. Phenylalanine Transaminase, EC 2.6.1.1, 2.6.1.42, 2.6.1.5, 2.6.1.57, 2.6.1.58, 2.6.1.9
   2-Oxoglutarate + L-phenylalanine <=> L-glutamate + keto-phenylpyruvate  (cytosol)
   Genes: 979210.3.1618_21.peg or 979210.3.521_17.peg
   Rhea 25155; KEGG R00694; MetaNetX MNXR102631

13. 3,4-dihydroxy-L-phenylalanine:oxygen oxidoreductase (deaminating)
   2 L-dopa <=> 2 3-(4-hydroxyphenyl)pyruvate + 2 Ammonium  (cytosol)
   Genes: WP_002499602.1

Genes: 979210.3.1235_10.peg, 979210.3.987_9.peg, HMPREF9984_RS05480, WP_002499602.1, HMPREF9984_RS06680, WP_002490992.1, HMPREF9984_RS07365, 979210.3.1618_21.peg, 979210.3.521_17.peg, WP_002491777.1, 979210.3.1648_13.peg, 979210.3.985.peg, HMPREF9984_RS06080, WP_002446585.1, 979210.3.1051_1.peg